One subsystem of AGORA2 Salmonella enterica subsp enterica serovar Enteritidis str 648901 1 17, a genome-scale metabolic model of Salmonella enterica subsp enterica serovar Enteritidis str 648901 1 17, version 2.01: 14 reactions and 21 genes.

reaction | equation | compartment | EC | gene rule | PMID
4-amino-5-hydroxymethyl-2-methylpyrimidine synthetase | 5-amino-1-(5-phospho-D-ribosyl)imidazole + H2O -> 4-Amino-5-hydroxymethyl-2-methylpyrimidine + glycolaldehyde + 0.5 O2 + phosphate | cytosol | - | SEEE1616_RS31565 | -
hydroxymethylpyrimidine kinase (ATP) | 4-Amino-5-hydroxymethyl-2-methylpyrimidine + ATP -> 4-Amino-2-methyl-5-phosphomethylpyrimidine + ADP + H+ | cytosol | 2.7.1.49 | SEEE1616_RS47270 | -
phosphomethylpyrimidine kinase | 4-Amino-2-methyl-5-phosphomethylpyrimidine + ATP -> 2-Methyl-4-amino-5-hydroxymethylpyrimidine diphosphate + ADP | cytosol | 2.7.4.7 | 984223.3.1347_18.peg | -
thiamine-phosphate diphosphorylase | 2-Methyl-4-amino-5-hydroxymethylpyrimidine diphosphate + 4-Methyl-5-(2-phosphoethyl)-thiazole + H+ -> Diphosphate + Thiamin monophosphate | cytosol | 2.5.1.3 | SEEE1616_RS31570 | -
thiamine-phosphate kinase | ATP + Thiamin monophosphate -> ADP + Thiamine diphosphate | cytosol | 2.7.4.16 | SEEE1616_RS32140 or WP_000742083.1 | -
Thiamine-phosphate diphosphorylase | 2-Methyl-4-amino-5-hydroxymethylpyrimidine diphosphate + 4-Methyl-5-[2-(phosphonooxy)ethyl]-1,3-thiazole-2-carboxylate + 2 H+ <-> CO2 + Diphosphate + Thiamin monophosphate | cytosol | - | 984223.3.2915_5.peg | -
4-amino-2-methyl-5-phosphomethylpyrimidine synthetase | 5-amino-1-(5-phospho-D-ribosyl)imidazole + H2O + NAD+ -> 4-Amino-2-methyl-5-phosphomethylpyrimidine + 2 Formate + 3 H+ + NADH | cytosol | - | - | -
4-amino-2-methyl-5-phosphomethylpyrimidine synthetase | 5-amino-1-(5-phospho-D-ribosyl)imidazole + S-Adenosyl-L-methionine -> 4-Amino-2-methyl-5-phosphomethylpyrimidine + carbon monoxide + 5-Deoxyadenosine + Formate + 2 H+ + L-methionine | cytosol | - | 984223.3.2916_16.peg | -
tRNA uracil 4-sulfurtransferase | Adenylyl-[ThiS protein] + S-sulfanylcysteine-[IscS protein] + NADPH <-> AMP + HS-[IscS protein] + NADP+ + Thiocarboxy-[ThiS protein] | cytosol | - | 984223.3.1108_21.peg | -
Thiazole synthase | 1-deoxy-D-xylulose 5-phosphate + Iminoglycine + Thiocarboxy-[ThiS protein] <-> 2-[(2R,5Z)-2-Carboxy-4-methylthiazol-5(2H)-ylidene]ethyl phosphate + 2 H2O + H+ + [ThiS protein] | cytosol | - | 984223.3.2912.peg | -
thiazole phosphate synthesis | ATP + L-cysteine + 1-deoxy-D-xylulose 5-phosphate + L-tyrosine -> 4-Hydroxy-benzyl alcohol + 4-Methyl-5-(2-phosphoethyl)-thiazole + L-alanine + AMP + CO2 + H2O + H+ + Diphosphate | cytosol | - | unknown gene and WP_000143859.1 and (SEEE1616_RS31580 or WP_001166833.1) and SEEE1616_RS31585 and SEEE1616_RS31575 and unknown gene | -
thiamine kinase | ATP + Thiamin -> ADP + H+ + Thiamin monophosphate | cytosol | 2.7.1.89 | SEEE1616_RS25995 or WP_001257327.1 | -
thiaminase | H2O + Thiamin -> 4-Amino-5-hydroxymethyl-2-methylpyrimidine + 4-Methyl-5-(2-hydroxyethyl)-thiazole + H+ | cytosol | 3.5.99.2 | SEEE1616_RS39630 or WP_001237059.1 | -
hydroxyethylthiazole kinase | 4-Methyl-5-(2-hydroxyethyl)-thiazole + ATP -> 4-Methyl-5-(2-phosphoethyl)-thiazole + ADP + H+ | cytosol | 2.7.1.50 | WP_001182156.1 or SEEE1616_RS47275 | -

Genes: SEEE1616_RS31565, 984223.3.2916_16.peg, 984223.3.2912.peg, WP_001182156.1, SEEE1616_RS47275, SEEE1616_RS47270, 984223.3.1347_18.peg, 984223.3.1108_21.peg, WP_000143859.1, SEEE1616_RS31580, WP_001166833.1, SEEE1616_RS31585, SEEE1616_RS31575, SEEE1616_RS25995, WP_001257327.1, SEEE1616_RS39630, WP_001237059.1, SEEE1616_RS32140, WP_000742083.1, SEEE1616_RS31570, 984223.3.2915_5.peg

Subsystem: Thiamine metabolism